Cardiolipin Biosynthesis CL(8:0/11:0/21:0/i-21:0) (SMP0226777)

Organism: Homo sapiens
Category: Metabolite Pathway / Metabolic

Summary:
Cardiolipin (CL) is an important component of the inner mitochondrial membrane where it constitutes about 20% of the total lipid composition. It is essential for the optimal function of numerous enzymes that are involved in mitochondrial energy metabolism (Wikipedia). Cardiolipin biosynthesis occurs mainly in the mitochondria, but there also exists an alternative synthesis route for CDP-diacylglycerol that takes place in the endoplasmic reticulum. This second route may supplement this pathway. All membrane-localized enzymes are coloured dark green in the image. First, dihydroxyacetone phosphate (or glycerone phosphate) from glycolysis is used by the cytosolic enzyme glycerol-3-phosphate dehydrogenase [NAD(+)] to synthesize sn-glycerol 3-phosphate. Second, the mitochondrial outer membrane enzyme glycerol-3-phosphate acyltransferase esterifies an acyl-group to the sn-1 position of sn-glycerol 3-phosphate to form 1-acyl-sn-glycerol 3-phosphate (lysophosphatidic acid or LPA). Third, the enzyme 1-acyl-sn-glycerol-3-phosphate acyltransferase converts LPA into phosphatidic acid (PA or 1,2-diacyl-sn-glycerol 3-phosphate) by esterifying an acyl-group to the sn-2 position of the glycerol backbone. PA is then transferred to the inner mitochondrial membrane to continue cardiolipin synthesis. Fourth, magnesium-dependent phosphatidate cytidylyltransferase catalyzes the conversion of PA into CDP-diacylglycerol. Fifth, CDP-diacylglycerol--glycerol-3-phosphate 3-phosphatidyltransferase synthesizes phosphatidylglycerophosphate (PGP). Sixth, phosphatidylglycerophosphatase and protein-tyrosine phosphatase dephosphorylates PGP to form phosphatidylglycerol (PG). Last, cardiolipin synthase catalyzes the synthesis of cardiolipin by transferring a phosphatidyl group from a second CDP-diacylglycerol to PG. It requires a divalent metal cation cofactor.

Reactions among these elements:
1. Dihydroxyacetone phosphate + NADH => Glycerol 3-phosphate + NAD; catalyst: Glycerol-3-phosphate dehydrogenase [NAD(+)], cytoplasmic (GPD1)
2. Octanoyl-CoA + Glycerol 3-phosphate => Coenzyme A + LysoPA(8:0/0:0); catalyst: Glycerol-3-phosphate acyltransferase (GPAM)

Proteins:
Glycerol-3-phosphate dehydrogenase [NAD(+)], cytoplasmic (GPD1, P21695); 1-Acyl-sn-glycerol-3-phosphate acyltransferase epsilon (AGPAT5, Q9NUQ2); Phosphatidate cytidylyltransferase 2 (CDS2, O95674); CDP-diacylglycerol--glycerol-3-phosphate 3-phosphatidyltransferase, mitochondrial (PGS1, Q32NB8); Phosphatidylglycerophosphatase and protein-tyrosine phosphatase 1 (PTPMT1, Q8WUK0); Glycerol-3-phosphate acyltransferase

Genes in the diagram:
GPAM

Metabolites:
Coenzyme A; Cytidine monophosphate; Cytidine triphosphate; Dihydroxyacetone phosphate; Glycerol 3-phosphate; Hydrogen Ion; LysoPA(8:0/0:0); NAD; NADH; Octanoyl-CoA; PG(16:0/16:0); Phosphate; Pyrophosphate; Undecanoyl-CoA; Water

References:
PMID 16678169, PMID 21173190, PMID 22409430, PMID 18238778, PMID 16460752, PMID 24549054, PMID 7772607, PMID 14702039, PMID 17974005